De Novo Triacylglycerol Biosynthesis TG(16:1(9Z)/22:2(13Z,16Z)/20:2(11Z,14Z)) (SMP0032919, PW033821)

Organism: Homo sapiens
Category: Metabolite Pathway / Metabolic

Description
A triglyceride (TG, triacylglycerol, TAG, or triacylglyceride) is an ester derived from glycerol and three fatty acids. Triglycerides are the main constituents of body fat in humans and other animals, as well as vegetable fat. They are also present in the blood to enable the bidirectional transference of adipose fat and blood glucose from the liver, and are a major component of human skin oils. (Wikipedia) De novo biosynthesis of triglycerides is also known as the phosphatidic acid pathway, and it is mainly associated with the liver and adipose tissue. All membrane-localized enzymes are coloured dark green in the image. First, dihydroxyacetone phosphate (or glycerone phosphate) from glycolysis is used by the cytosolic enzyme glycerol-3-phosphate dehydrogenase [NAD(+)] to synthesize sn-glycerol 3-phosphate. Second, the mitochondrial outer membrane enzyme glycerol-3-phosphate acyltransferase esterifies an acyl-group to the sn-1 position of sn-glycerol 3-phosphate to form 1-acyl-sn-glycerol 3-phosphate (lysophosphatidic acid or LPA). The next three steps are localized to the endoplasmic reticulum membrane. The enzyme 1-acyl-sn-glycerol-3-phosphate acyltransferase converts LPA into phosphatidic acid (1,2-diacyl-sn-glycerol 3-phosphate) by esterifying an acyl-group to the sn-2 position of the glycerol backbone. Next, magnesium-dependent phosphatidate phosphatase catalyzes the conversion of phosphatidic acid into diacylglycerol. Last, the enzyme diacylglycerol O-acyltransferase synthesizes triacylglycerol from diacylglycerol and a fatty acyl-CoA.

Steps
1. NADH + Dihydroxyacetone phosphate + Hydrogen Ion => NAD + Glycerol 3-phosphate; catalyst: Glycerol-3-phosphate dehydrogenase [NAD(+)], cytoplasmic (GPD1)
2. Palmitoleyl-CoA + Glycerol 3-phosphate => Coenzyme A + LPA(16:1(9Z)/0:0); catalyst: Glycerol-3-phosphate acyltransferase 1, mitochondrial (GPAM)
3. LPA(16:1(9Z)/0:0) + Docosadienoyl-CoA => Coenzyme A + PA(16:1(9Z)/22:2(13Z,16Z)); catalyst: 1-acyl-sn-glycerol-3-phosphate acyltransferase alpha (AGPAT1)
4. Water + PA(16:1(9Z)/22:2(13Z,16Z)) => DG(16:1(9Z)/22:2(13Z,16Z)/0:0) + Phosphate; catalyst: Phosphatidate phosphatase LPIN1 (LPIN1)
5. DG(16:1(9Z)/22:2(13Z,16Z)/0:0) + Eicosadienoyl-CoA => Coenzyme A + TG(16:1(9Z)/22:2(13Z,16Z)/20:2(11Z,14Z)); catalyst: Diacylglycerol O-acyltransferase 1 (DGAT1)

Linked pathways
Glycolysis via Dihydroxyacetone phosphate

Proteins
Glycerol-3-phosphate acyltransferase 1, mitochondrial (GPAM, Q9HCL2); Glycerol-3-phosphate dehydrogenase [NAD(+)], cytoplasmic (GPD1, P21695); 1-acyl-sn-glycerol-3-phosphate acyltransferase alpha (AGPAT1, Q99943); Diacylglycerol O-acyltransferase 1 (DGAT1, O75907); Phosphatidate phosphatase LPIN1 (LPIN1, Q14693)

Metabolites
Coenzyme A; DG(16:1(9Z)/22:2(13Z,16Z)/0:0); Dihydroxyacetone phosphate; Docosadienoyl-CoA; Eicosadienoyl-CoA; Glycerol 3-phosphate; Hydrogen Ion; LPA(16:1(9Z)/0:0); NAD; NADH; PA(16:1(9Z)/22:2(13Z,16Z)); Palmitoleyl-CoA; Phosphate; TG(16:1(9Z)/22:2(13Z,16Z)/20:2(11Z,14Z)); Water

References
PMID 18238778, PMID 21873652, PMID 16214399, PMID 8944226, PMID 24549054, PMID 7772607, PMID 14702039, PMID 17974005